One subsystem of SRR9222236.asm1 (Gibbons-Lab/2021_microbiome_course_data), a genome-scale metabolic model of an organism or community that the file does not name: 6 reactions and 4 genes.
The model file names no subsystems; reactions are grouped by the subsystem or pathway that their identifiers have in BiGG, VMH, KEGG or MetaCyc, so a group may be only a fragment of its pathway.

- Deamino-NAD+ + H2O => AMP + 2 H+ + Nicotinate D-ribonucleotide in the cytosol. Deamino-NAD+ nucleotidohydrolase (EC 3.6.1.22, 3.6.1.9), encoded by k79_69_7.
- H2O + Nicotinate D-ribonucleotide => Nicotinate D-ribonucleoside + Phosphate in the cytosol. 5'-nucleotidase (EC 3.1.3.-, 3.1.3.5), encoded by k79_71_22.
- ATP + Deamino-NAD+ + L-Glutamine + H2O => AMP + L-Glutamate + H+ + NAD+ + Diphosphate in the cytosol. Nicotinate-mononucleotide adenylyltransferase (EC 6.3.5.1), encoded by k79_108_10.
- H2O + NMN => Phosphate + N Ribosylnicotinamide in the cytosol. Nicotinamide ribonucleotide phosphohydrolase (EC 3.1.3.-, 3.1.3.5), encoded by k79_71_22.
- Phosphate + N Ribosylnicotinamide <=> H+ + Nicotinamide + Alpha-D-Ribose 1-phosphate in the cytosol. Purine nucleoside phosphorylase (EC 2.4.2.1), encoded by k79_119_61.
- H+ + Nicotinamide + 5-Phospho-alpha-D-ribose 1-diphosphate => NMN + Diphosphate in the cytosol. NMN synthetase (EC 2.4.2.12), no gene assigned.

Genes: k79_69_7, k79_108_10, k79_71_22, k79_119_61

Subsystem: NAD Metabolism